AGORA2 Thermus scotoductus K1 1: Lysine metabolism
Organism: Thermus scotoductus K1 1
9 reactions and 10 genes.

reaction | equation | compartment | EC | gene rule | PMID
AATAi: 2-Aminoadipate Transaminase, Irreversible | L-2-aminoadipate(1-) + 2-Oxoglutarate <=> 2-oxoadipate(2-) + L-glutamate | cytosol | 2.6.1.39 | AN926_RS08975 | -
ACCOALYS1: Lysine biosynthesis AAA pathway 2/AcetylCoA to Lysine | N2-Acetyl-L-aminoadipate + ATP + H+ <=> N2-Acetyl-L-aminoadipyl-delta-phosphate + ADP | cytosol | - | AN926_RS02475 | -
ACCOALYS2: Lysine biosynthesis AAA pathway 2/AcetylCoA to Lysine | N2-Acetyl-L-aminoadipyl-delta-phosphate + NADPH => N2-Acetyl-L-aminoadipate semialdehyde + NADP+ + phosphate | cytosol | - | AN926_RS02470 | -
ACLYSHYc: Hydrolysis of Acetyl-Lysine | N2-Acetyl-L-lysine + H2O <=> Acetate + L-lysine | cytosol | - | AN926_RS07330 or AN926_RS07335 | -
DAPDC: diaminopimelate decarboxylase | meso-2,6-Diaminoheptanedioate + H+ => CO2 + L-lysine | cytosol | 4.1.1.20 | AN926_RS03940 | -
DHDPS: dihydrodipicolinate synthase | L-Aspartate 4-semialdehyde + Pyruvate => 2,3-Dihydrodipicolinate + 2 H2O + H+ | cytosol | 4.3.3.7 | AN926_RS10790 | -
HACNH: Homoisocitrate hydro-lyase | Homoisocitrate (iMM904) => H2O + cis-Homoaconitate (iAF692) | cytosol | - | AN926_RS02450 or AN926_RS02445 | -
HCITS: homocitrate synthase | Acetyl-CoA + 2-Oxoglutarate + H2O => CoA + H+ + Homocitrate | cytosol | 2.3.3.14 | AN926_RS02430 | -
L2A6ODs: L-2-Amino-6-oxopimelate conversion to 2,3,4,5-Tetrahydrodipicolinate (spontaneous) | L-2-Amino-6-oxopimelate => H2O + H+ + 2,3,4,5-Tetrahydrodipicolinate | cytosol | - | - | -

Genes: AN926_RS08975, AN926_RS02475, AN926_RS02470, AN926_RS07330, AN926_RS07335, AN926_RS03940, AN926_RS10790, AN926_RS02450, AN926_RS02445, AN926_RS02430